MegaModel for ASV00030;seqs=1023078;samples=1476 from 1 members (ModelSEED/MicrobiomeNotebooks): Pyruvate metabolism
Organism: an organism or community that the file does not name
9 reactions and 11 genes.
The model file names no subsystems; reactions are grouped by the subsystem or pathway that their identifiers have in BiGG, VMH, KEGG or MetaCyc, so a group may be only a fragment of its pathway.

- Acetate + ATP ⇌ Acetyl phosphate + ADP in the cytosol. acetate kinase (EC 2.7.2.1), encoded by g.239965.CDS.722.
- Acetyl-CoA + phosphate ⇌ Acetyl phosphate + CoA in the cytosol. phosphotransacetylase (EC 2.3.1.8), encoded by g.239965.CDS.253.
- Succinyl-CoA + CO2 + NADH → 2-Oxoglutarate + CoA + NAD+ in the cytosol. 2-Oxogluterate synthase (EC 1.2.4.2, 1.8.1.4, 2.3.1.61), encoded by g.239965.CDS.607.
- Ethanol + NAD+ ⇌ Acetaldehyde + H+ + NADH in the cytosol. alcohol dehydrogenase (ethanol) (EC 1.1.1.1, 1.1.1.71), encoded by g.239965.CDS.797 or g.239965.CDS.888 or g.239965.CDS.797 or g.239965.CDS.888.
- Acetaldehyde + CoA + NAD+ ⇌ Acetyl-CoA + H+ + NADH in the cytosol. acetaldehyde dehydrogenase (acetylating) (EC 1.2.1.10), encoded by g.239965.CDS.888.
- Carboxybiotin-carboxyl-carrier protein + Acetyl-CoA → Holocarboxylase (biotin covalent bound to Lys residue of apoC) + Malonyl-CoA in the cytosol. Acetyl-CoA:carbon-dioxide ligase (ADP-forming) (EC 6.4.1.2), encoded by g.239965.CDS.1193 and g.239965.CDS.1193.
- glycolaldehyde + H+ + NADH ⇌ 1,2-Ethanediol + NAD+ in the cytosol. Lactaldehyde reductase (glycolaldehyde), encoded by g.239965.CDS.710.
- 2 Ferricytochrome c + L-lactate → 2 Ferrocytochrome C + 2 H+ + Pyruvate in the cytosol. L-Lactate dehydrogenase, irreversible, encoded by g.239965.CDS.1318 or g.239965.CDS.414.
- CoA + Pyruvate → Acetyl-CoA + Formate in the cytosol. pyruvate formate lyase (EC 2.3.1.54), encoded by g.239965.CDS.461 or g.239965.CDS.833.